One subsystem of panAcidaminococcus_sp_D21 (opencobra/cobratoolbox), a genome-scale metabolic model of Acidaminococcus intestini: 9 reactions and 6 genes.

- Acetyl-CoA + Butanoyl-CoA <=> 3-Oxohexanoyl-CoA + Coenzyme A in the cytosol. acetyl-CoA C-acyltransferase (butanoyl-CoA) (r) (EC 2.3.1.16, 2.3.1.9), encoded by 563191.3.peg.1126 and 563191.3.peg.1751.
- Acetyl-CoA + Hexanoyl-CoA (n-C6:0CoA) <=> 3-Oxooctanoyl-CoA + Coenzyme A in the cytosol. acetyl-CoA C-acyltransferase (hexanoyl-CoA) (r) (EC 2.3.1.9), encoded by 563191.3.peg.1126 and 563191.3.peg.1751.
- Acetyl-CoA + Octanoyl-CoA (n-C8:0CoA) <=> 3-Oxodecanoyl-CoA + Coenzyme A in the cytosol. acetyl-CoA C-acyltransferase (octanoyl-CoA) (r) (EC 2.3.1.16, 2.3.1.9), encoded by 563191.3.peg.1126 and 563191.3.peg.1751.
- Acetyl-CoA + Decanoyl-CoA (n-C10:0CoA) <=> 3-Oxododecanoyl-CoA + Coenzyme A in the cytosol. acetyl-CoA C-acyltransferase (decanoyl-CoA) (r) (EC 2.3.1.9), encoded by 563191.3.peg.1126 and 563191.3.peg.1751.
- Acetyl-CoA + Dodecanoyl-CoA (n-C12:0CoA) <=> 3-Oxotetradecanoyl-CoA + Coenzyme A in the cytosol. acetyl-CoA C-acyltransferase (dodecanoyl-CoA) (r) (EC 2.3.1.16, 2.3.1.9), encoded by 563191.3.peg.1126 and 563191.3.peg.1751.
- Acetyl-CoA + Tetradecanoyl-CoA (n-C14:0CoA) <=> 3-oxopalmitoyl-CoA(4-) + Coenzyme A in the cytosol. acetyl-CoA C-acyltransferase (tetradecanoyl-CoA) (r) (EC 2.3.1.155, 2.3.1.16, 2.3.1.9), encoded by 563191.3.peg.1126 and 563191.3.peg.1751.
- Acetyl-CoA + ATP + Bicarbonate => ADP + proton + Malonyl-CoA + hydrogenphosphate in the cytosol. Acetyl Coenzyme A Carboxylase (EC 6.4.1.2), encoded by 563191.3.peg.1758.
- acyl carrier protein + Malonyl-CoA <=> Coenzyme A + Malonyl-[acyl-carrier protein] in the cytosol. Malonyl Coenzyme A-Acp Transacylase (EC 2.3.1.-, 2.3.1.0, 2.3.1.39), encoded by 563191.3.peg.1365.
- acyl carrier protein + Acetyl-CoA <=> Acetyl-ACP + Coenzyme A in the cytosol. Acetyl Coenzyme A Acp Transacylase (EC 2.3.1.-, 2.3.1.179, 2.3.1.180), encoded by 563191.3.peg.1361 and 563191.3.peg.1366.

Subsystem: Fatty acid oxidation